A KEGG organism pathway
Organism: Corynebacterium glutamicum ATCC 21831 (Prokaryotes > Bacteria > Actinomycetota > Corynebacterium)
Derived from the reference map by orthology, which does not show that the pathway is active here.

Reaction sequence 1 (genes listed for only part of it)
1. D-Glucose 1-phosphate => ADP-glucose. ATP + D-Glucose 1-phosphate <=> Diphosphate + ADP-glucose (R00948, EC 2.7.7.27). Catalysed by glucose-1-phosphate adenylyltransferase: AR0_06090.
2. ADP-glucose => Amylose. Reaction R02421. No gene is listed for this step.
3. Amylose <=> Starch (R02110, EC 2.4.1.18). Catalysed by 1,4-alpha-glucan branching enzyme: AR0_06620.
4. Starch => Maltodextrin. Starch + n H2O <=> (n+1) Maltodextrin (R11261, EC 3.2.1.68). Catalysed by isoamylase: AR0_10005.
5. Maltodextrin <=> 1-alpha-D-[(1->4)-alpha-D-Glucosyl](n-1)-alpha-D-glucopyranoside (R01824, EC 5.4.99.15). Catalysed by (1->4)-alpha-D-glucan 1-alpha-D-glucosylmutase: AR0_10060.
6. 1-alpha-D-[(1->4)-alpha-D-Glucosyl](n-1)-alpha-D-glucopyranoside => alpha,alpha-Trehalose. 1-alpha-D-[(1->4)-alpha-D-Glucosyl](n-1)-alpha-D-glucopyranoside + H2O <=> alpha,alpha-Trehalose + Maltodextrin (R11256, EC 3.2.1.141). Catalysed by maltooligosyltrehalose trehalohydrolase: AR0_10105.

Reaction sequence 2
1. Starch => D-Glucose 1-phosphate. Starch + Orthophosphate <=> Amylose + D-Glucose 1-phosphate (R02111, EC 2.4.1.1). Catalysed by glycogen phosphorylase: AR0_07020; 4-alpha-glucanotransferase: AR0_10985.
2. D-Glucose 1-phosphate <=> D-Glucose 6-phosphate (R08639, EC 5.4.2.2). Catalysed by phosphoglucomutase: AR0_12200.

Further reactions
- D-Glucose 1-phosphate => UDP-glucose. UTP + D-Glucose 1-phosphate <=> Diphosphate + UDP-glucose (R00289, EC 2.7.7.9). Catalysed by UTP--glucose-1-phosphate uridylyltransferase: AR0_04965.
- D-Glucose => D-Glucose 6-phosphate. ATP + D-Glucose <=> ADP + D-Glucose 6-phosphate (R00299, EC 2.7.1.2). Catalysed by glucokinase: AR0_12845, AR0_10385.
- D-Glucose 6-phosphate <=> D-Fructose 6-phosphate (R00771, EC 5.3.1.9). Catalysed by glucose-6-phosphate isomerase: AR0_04820.
- UDP-glucose + D-Glucose 6-phosphate => alpha,alpha'-Trehalose 6-phosphate. UDP-glucose + alpha-D-Glucose 6-phosphate <=> UDP + alpha,alpha'-Trehalose 6-phosphate (R02737, EC 2.4.1.15). Catalysed by trehalose 6-phosphate synthase: AR0_12750.
- alpha,alpha'-Trehalose 6-phosphate => alpha,alpha-Trehalose. alpha,alpha'-Trehalose 6-phosphate + H2O <=> alpha,alpha-Trehalose + Orthophosphate (R02778, EC 3.1.3.12). Catalysed by trehalose 6-phosphate phosphatase: AR0_12760.
- D-Glucose 1-phosphate + ADP-glucose => alpha-Maltose 1-phosphate. ADP-glucose + D-Glucose 1-phosphate <=> ADP + alpha-Maltose 1-phosphate (R11530, EC 2.4.1.342). Catalysed by alpha-maltose-1-phosphate synthase: AR0_06085.
- alpha-Maltose 1-phosphate => Amylose. alpha-Maltose 1-phosphate + Amylose(n) <=> Orthophosphate + Amylose(n+2) (R09994, EC 2.4.99.16). Catalysed by starch synthase (maltosyl-transferring): AR0_06625.
- Starch <=> Dextrin + Maltose (R02112, EC 3.2.1.1). Catalysed by maltose alpha-D-glucosyltransferase / alpha-amylase: AR0_11015.
- Maltose <=> alpha,alpha-Trehalose (R01557, EC 5.4.99.16). Catalysed by maltose alpha-D-glucosyltransferase / alpha-amylase: AR0_11015.
- Maltose => D-Glucose + Amylose. Amylose + n D-Glucose <=> n Maltose (R05196, EC 2.4.1.25). Catalysed by 4-alpha-glucanotransferase: AR0_10985.
- Maltodextrin => Maltose. Maltodextrin + H2O <=> Maltose (R11262, EC 3.2.1.1). Catalysed by maltose alpha-D-glucosyltransferase / alpha-amylase: AR0_11015.
- Sucrose => D-Glucose + D-Fructose. Sucrose + H2O <=> D-Fructose + D-Glucose (R00801, EC 3.2.1.26). Catalysed by beta-fructofuranosidase: AR0_12825, AR0_06080.
- Sucrose => Sucrose 6-phosphate. Sucrose + Protein N(pi)-phospho-L-histidine <=> Sucrose 6-phosphate + Protein histidine (R00811, EC 2.7.1.211). Catalysed by sucrose PTS system EIIBCA or EIIBC component: AR0_12820.
- Sucrose 6-phosphate => D-Fructose + D-Glucose 6-phosphate. Sucrose 6-phosphate + H2O <=> D-Fructose + D-Glucose 6-phosphate (R03921, EC 3.2.1.26). Catalysed by beta-fructofuranosidase: AR0_12825, AR0_06080.

Compounds on the reference map, across all species
UDP-glucose; D-Glucose; D-Fructose 6-phosphate; Sucrose; D-Glucose 6-phosphate; D-Fructose; D-Glucose 1-phosphate; Cellobiose; Maltose; Isomaltose; Starch; Dextran; GDP-glucose; ADP-glucose; CDP-glucose; beta-D-Glucose 1-phosphate; alpha,alpha'-Trehalose 6-phosphate; Amylose; Dextrin; Cellulose; beta-D-Glucoside; 1,3-beta-D-Glucan; Cyclomaltodextrin; alpha,alpha-Trehalose; alpha-D-Glucose 1,6-bisphosphate; Levanbiose; Cellodextrin; Maltodextrin; Sucrose 6'-phosphate; Maltose 6'-phosphate; (2,1-beta-D-Fructosyl)n; 6-Phospho-beta-D-glucosyl-(1,4)-D-glucose; 3-Ketosucrose; Levan; 1-alpha-D-[(1->4)-alpha-D-Glucosyl](n-1)-alpha-D-glucopyranoside; Sucrose 6-phosphate; alpha-Maltose 1-phosphate

This pathway is Starch and sucrose metabolism - Corynebacterium glutamicum ATCC 21831.
KEGG pathway cgj00500
Class: Metabolism > Carbohydrate metabolism

Related pathways
- Glycolysis / Gluconeogenesis; Amino sugar and nucleotide sugar metabolism
